AGORA2 Staphylococcus aureus M1277: NAD metabolism
Organism: Staphylococcus aureus M1277
10 reactions and 8 genes.

1. NAD Kinase, EC 2.7.1.23
   ATP + NAD+ => ADP + H+ + NADP+  (cytosol)
   Genes: U7K_RS06370
   Rhea 18632; KEGG R00104; MetaNetX MNXR101882

2. NAD kinase (dTTP), EC 2.7.1.23
   dTTP + NAD+ => dTDP + H+ + NADP+  (cytosol)
   Genes: U7K_RS06370
   MetaNetX MNXR94325

3. Purine-Nucleoside Phosphorylase, EC 2.4.2.-, 2.4.2.1
   phosphate + N-Ribosylnicotinamide <=> H+ + Nicotinamide + alpha-D-Ribose 1-phosphate  (cytosol)
   Genes: U7K_RS15620 or U7K_RS12185
   KEGG R02294; MetaNetX MNXR103048

4. nicotinamidase, EC 3.5.1.19
   H2O + Nicotinamide => Nicotinate + Ammonium  (cytosol)
   Genes: U7K_RS11200
   MetaNetX MNXR83458

5. NAPRTase, EC 2.4.2.11
   H+ + Nicotinate + 5-Phospho-alpha-D-ribose 1-diphosphate => Nicotinate D-ribonucleotide + Diphosphate  (cytosol)
   Genes: U7K_RS11175
   MetaNetX MNXR101910

6. Nicotinate-Nucleotide Adenylyltransferase, EC 2.7.7.1, 2.7.7.18
   ATP + H+ + Nicotinate D-ribonucleotide => Deamino-NAD+ + Diphosphate  (cytosol)
   Genes: 1158483.3.1049_4.peg
   Rhea 22863; KEGG R03005; MetaNetX MNXR101978

7. NAD synthase (nh3), EC 6.3.1.5, 6.3.5.1
   ATP + Deamino-NAD+ + Ammonium => AMP + H+ + NAD+ + Diphosphate  (cytosol)
   Genes: 1158483.3.1399.peg
   Rhea 21191; KEGG R00189; MetaNetX MNXR101897

8. Nicotinate-nucleotide dimethylbenzimidazole phosphoribosyltransferase, EC 2.4.2.21
   5,6-Dimethylbenzimidazole + Nicotinate D-ribonucleotide => N1-(5-Phospho-alpha-D-ribosyl)-5,6-dimethylbenzimidazole + H+ + Nicotinate  (cytosol)
   MetaNetX MNXR3837

9. nucleotide phosphatase, EC 2.4.2.1
   H+ + Nicotinate + alpha-D-Ribose 1-phosphate <=> Nicotinate D-ribonucleoside + phosphate  (cytosol)
   Genes: U7K_RS15620 or U7K_RS12185
   MetaNetX MNXR3856

10. Nicotinate D-Ribonucleotide Phosphohydrolase, EC 3.1.3.-, 3.1.3.5
   H2O + Nicotinate D-ribonucleotide => Nicotinate D-ribonucleoside + phosphate  (cytosol)
   Genes: U7K_RS15130
   Rhea 30938; KEGG R03346; MetaNetX MNXR102027